One subsystem of bin_022 (David-Lee86/min-com-choc), a genome-scale metabolic model of an organism or community that the file does not name: 4 reactions and 7 genes.

reaction | equation | compartment | EC | gene rule | PMID
D-mannose-6-phosphate aldose-ketose-isomerase | D-mannopyranose 6-phosphate <=> β-D-fructofuranose 6-phosphate | cytosol | - | (bin_022_contig66_18269_18778_-) or (bin_022_contig20_53242_54663_+) | -
beta-D-Glucose 6-phosphate ketol-isomerase | α-D-glucose 6-phosphate <=> β-D-fructofuranose 6-phosphate | cytosol | - | (bin_022_contig31_29391_30071_+) or (bin_022_contig31_29978_31816_+) or (bin_022_contig31_31680_32219_+) | -
D-Mannose 6-phosphate 1,6-phosphomutase | D-mannopyranose 6-phosphate => α-D-mannose 1-phosphate | cytosol | - | (bin_022_contig111_108580_109869_-) or (bin_022_contig111_109986_110870_-) | -
GTP:alpha-D-mannose-1-phosphate guanylyltransferase | H+ + α-D-mannose 1-phosphate + GTP => GDP-α-D-mannose + diphosphate | cytosol | - | bin_022_contig20_53242_54663_+ | -

Subsystem: GDP-mannose biosynthesis